Vitamin B6 metabolism in Homo sapiens
Subsystem of Generic genome-scale metabolic model of Homo sapiens (QuantitativeBiology/ai-hackathon-humangem), a genome-scale metabolic model of Homo sapiens. It holds 11 reactions and 7 genes.

1. pyridoxal-5'-phosphate phosphohydrolase (MAR04064), EC 3.1.3.74
   H2O + pyridoxal-phosphate -> Pi + pyridoxal  (cytosol)
   Genes: SH3BP1 or PHOSPHO2 or KLHL23 or PDXP
   Evidence: PMID 1322411, 14522954

2. ATP:pyridoxal 5'-phosphotransferase (MAR04065), EC 2.7.1.35
   ATP + pyridoxal -> ADP + H+ + pyridoxal-phosphate  (cytosol)
   Genes: PDXK
   Evidence: PMID 6088736

3. pyridoxine:oxygen oxidoreductase (deaminating) (MAR04071), EC 1.1.3.12, 1.4.3.5
   H2O2 + pyridoxal <-> O2 + pyridoxine  (cytosol)
   Genes: PNPO
   Evidence: PMID 6088736, 9601034

4. ATP:pyridoxine 5'-phosphotransferase (MAR04066), EC 2.7.1.35
   ATP + pyridoxine -> ADP + H+ + pyridoxine-phosphate  (cytosol)
   Genes: PDXK
   Evidence: PMID 6088736

5. pyridoxine 5'-phosphate:oxygen oxidoreductase (MAR04067), EC 1.4.3.5
   O2 + pyridoxine-phosphate -> H2O2 + pyridoxal-phosphate  (cytosol)
   Genes: PNPO
   Evidence: PMID 6088736, 9601034

6. pyridoxine-5'-phosphate phosphohydrolase (MAR08725), EC 3.1.3.74
   H2O + pyridoxine-phosphate -> Pi + pyridoxine  (cytosol)
   Genes: PHOSPHO2 or PDXP

7. pyridoxal:oxygen 4-oxidoreductase (MAR08102), EC 1.2.3.1
   H2O + O2 + pyridoxal -> 4-pyridoxate + H2O2  (cytosol)
   Genes: AOX1

8. ATP:pyridoxal 5'-phosphotransferase (MAR04068), EC 2.7.1.35
   ATP + pyridoxamine -> ADP + H+ + pyridoxamine-phosphate  (cytosol)
   Genes: PDXK
   Evidence: PMID 6088736

9. pyridoxamine-5'-phosphate:oxygen oxidoreductase (deaminating) (MAR04069), EC 1.4.3.5
   H2O + O2 + pyridoxamine-phosphate -> H+ + H2O2 + NH3 + pyridoxal-phosphate  (cytosol)
   Genes: PNPO
   Evidence: PMID 6088736, 9601034

10. pyridoxamine-5'-phosphate phosphohydrolase (MAR08724), EC 3.1.3.74
   H2O + pyridoxamine-phosphate -> Pi + pyridoxamine  (cytosol)
   Genes: PHOSPHO2 or PDXP

11. pyridoxamine:oxygen oxidoreductase (deaminating) (MAR04070), EC 1.4.3.5
   H2O + O2 + pyridoxamine -> H+ + H2O2 + NH3 + pyridoxal  (cytosol)
   Genes: PNPO
   Evidence: PMID 6088736, 9601034